Purine metabolism in an organism or community that the file does not name
Subsystem of AH_model (Danielmoraisg/Master-degree), a genome-scale metabolic model of an organism or community that the file does not name. It holds 65 reactions and 46 genes.

- C00002_ATP + C00224_Adenylyl sulfate -> C01260_P1,P4-Bis(5'-adenosyl) tetraphosphate + C00059_Sulfate in the cytoplasmic. R01618 C3 (Adenylylsulfate+ATP=>Sulfate+P1,P4-Bis(5'-adenosyl)tetraphosphate) (EC 2.7.7.53), encoded by APA2_KLLA0C00847g.
- C00342_Thioredoxin + C00002_ATP -> C00001 + C00343_Thioredoxin disulfide + C00131_dATP in the cytoplasmic. R02014 C3 (ATP+Thioredoxin=>dATP+Thioredoxindisulfide+H2O) (EC 1.17.4.2), encoded by TRX1_KLULA_KLLA0E16347g.
- C00001 + C02350_(S)(+)-Allantoin <-> C00499_Allantoate in the cytoplasmic. R02425 C3 ((S)(+)-Allantoin+H2O<=>Allantoate) (EC 3.5.2.5), encoded by DAL1_KLULA_KLLA0C04301g.
- C00499_Allantoate + C00001 -> C00603_(-)-Ureidoglycolate + C00086_Urea in the cytoplasmic. R02422 C3 (Allantoate+H2O=>(-)-Ureidoglycolate+Urea) (EC 3.5.3.4), encoded by DAL2_KLULA_KLLA0B04422g.
- C00001 + C00603_(-)-Ureidoglycolate -> C00048_Glyoxylate + C00011 + 2 C00014 in the cytoplasmic. R00469 C3 ((-)-Ureidoglycolate+H2O=>Glyoxylate+2NH3+CO2) (EC 3.5.3.19), encoded by DAL3_KLULA_KLLA0E24707g.
- C00014 + C00655_Xanthosine 5'-phosphate + C00002_ATP -> C00013_Diphosphate + C00144_GMP + C00020_AMP in the cytoplasmic. R01230 C3 (ATP+Xanthosine5'-phosphate+NH3=>AMP+Diphosphate+GMP) (EC 6.3.4.1, 6.3.5.2), encoded by GUA1_KLLA0C07172g.
- C00013_Diphosphate + C00130_IMP -> C00119_5-Phospho-alpha-D-ribose 1-diphosphate + C00262_Hypoxanthine in the cytoplasmic. R01132 C3 (IMP+Diphosphate=>Hypoxanthine+5-Phospho-alpha-D-ribose1-diphosphate) (EC 2.4.2.8), encoded by HPT1_KLULA_KLLA0C06655g.
- C00294_Inosine + C00009_Orthophosphate <-> C00262_Hypoxanthine + C00620_alpha-D-Ribose 1-phosphate in the cytoplasmic. R01863 C3 (Inosine+Orthophosphate<=>Hypoxanthine+alpha-D-Ribose1-phosphate) (EC 2.4.2.1, 2.4.2.15), encoded by PNP1_KLULA_KLLA0C16621g.
- C00212_Adenosine + C00009_Orthophosphate <-> C00147_Adenine + C00620_alpha-D-Ribose 1-phosphate in the cytoplasmic. R01561 C3 (Adenosine+Orthophosphate<=>Adenine+alpha-D-Ribose1-phosphate) (EC 2.4.2.1), encoded by PNP1_KLULA_KLLA0C16621g.
- C00001 + C00147_Adenine -> C00262_Hypoxanthine + C00014 in the cytoplasmic. R01244 C3 (Adenine+H2O=>Hypoxanthine+NH3) (EC 3.5.4.2), encoded by AAH1_KLLA0E23167g.
- C00013_Diphosphate + C00020_AMP -> C00119_5-Phospho-alpha-D-ribose 1-diphosphate + C00147_Adenine in the cytoplasmic. R00190 C3 (AMP+Diphosphate=>Adenine+5-Phospho-alpha-D-ribose1-diphosphate) (EC 2.4.2.7, 2.4.2.8), encoded by APT1_KLLA0B01309g or HPT1_KLULA_KLLA0C06655g.
- C00013_Diphosphate + C00655_Xanthosine 5'-phosphate -> C00119_5-Phospho-alpha-D-ribose 1-diphosphate + C00385_Xanthine in the cytoplasmic. R02142 C3 (Xanthosine5'-phosphate+Diphosphate=>Xanthine+5-Phospho-alpha-D-ribose1-diphosphate) (EC 2.4.2.22, 2.4.2.8), encoded by HPT1_KLULA_KLLA0C06655g or XPT1_KLULA_KLLA0B04158g.
- C00013_Diphosphate + C00144_GMP -> C00119_5-Phospho-alpha-D-ribose 1-diphosphate + C00242_Guanine in the cytoplasmic. R01229 C3 (GMP+Diphosphate=>Guanine+5-Phospho-alpha-D-ribose1-diphosphate) (EC 2.4.2.22, 2.4.2.7, 2.4.2.8), encoded by APT1_KLLA0B01309g or HPT1_KLULA_KLLA0C06655g or XPT1_KLULA_KLLA0B04158g.
- C00242_Guanine + C00001 -> C00385_Xanthine + C00014 in the cytoplasmic. R01676 C3 (Guanine+H2O=>Xanthine+NH3) (EC 3.5.4.3), encoded by GUD1_KLULA_KLLA0D19492g.
- C00013_Diphosphate + C04677_1-(5'-Phosphoribosyl)-5-amino-4-imidazolecarboxamide -> C00119_5-Phospho-alpha-D-ribose 1-diphosphate + C04051_5-Amino-4-imidazolecarboxyamide in the cytoplasmic. R04378 C3 (1-(5'-Phosphoribosyl)-5-amino-4-imidazolecarboxamide+Diphosphate=>5-Amino-4-imidazolecarboxyamide+5-Phospho-alpha-D-ribose1-diphosphate) (EC 2.4.2.7), encoded by APT1_KLLA0B01309g.
- C00001 + C00020_AMP -> C00130_IMP + C00014 in the cytoplasmic. R00181 C3 (AMP+H2O=>IMP+NH3) (EC 3.5.4.17, 3.5.4.6), encoded by AMD1_KLULA_KLLA0D06171g.
- C00001 + C00003_NAD+ + C00130_IMP <-> C00004_NADH + C00655_Xanthosine 5'-phosphate + C00080_H+ in the cytoplasmic. R01130 C3 (IMP+NAD++H2O<=>Xanthosine5'-phosphate+NADH+H+) (EC 1.1.1.205), encoded by IMD4_KLULA_KLLA0B05511g.
- C00001 + C00655_Xanthosine 5'-phosphate -> C01762_Xanthosine + C00009_Orthophosphate in the cytoplasmic. R02719 C3 (Xanthosine5'-phosphate+H2O=>Xanthosine+Orthophosphate) (EC 3.1.3.5), encoded by ISN1_KLULA_KLLA0A02365g.
- C01762_Xanthosine + C00009_Orthophosphate -> C00385_Xanthine + C00620_alpha-D-Ribose 1-phosphate in the cytoplasmic. R02297 C3 (Xanthosine+Orthophosphate=>Xanthine+alpha-D-Ribose1-phosphate) (EC 2.4.2.1), encoded by PNP1_KLULA_KLLA0C16621g.
- C05512_Deoxyinosine + C00009_Orthophosphate -> C00262_Hypoxanthine + C00672_2-Deoxy-D-ribose 1-phosphate in the cytoplasmic. R02748 C3 (Deoxyinosine+Orthophosphate=>Hypoxanthine+2-Deoxy-D-ribose1-phosphate) (EC 2.4.2.1, 2.4.2.4), encoded by PNP1_KLULA_KLLA0C16621g.
- C00559_Deoxyadenosine + C00009_Orthophosphate -> C00672_2-Deoxy-D-ribose 1-phosphate + C00147_Adenine in the cytoplasmic. R02557 C3 (Deoxyadenosine+Orthophosphate=>Adenine+2-Deoxy-D-ribose1-phosphate) (EC 2.4.2.1), encoded by PNP1_KLULA_KLLA0C16621g.
- C00330_Deoxyguanosine + C00009_Orthophosphate -> C00242_Guanine + C00672_2-Deoxy-D-ribose 1-phosphate in the cytoplasmic. R01969 C3 (Deoxyguanosine+Orthophosphate=>Guanine+2-Deoxy-D-ribose1-phosphate) (EC 2.4.2.1, 2.4.2.4), encoded by PNP1_KLULA_KLLA0C16621g.
- C00387_Guanosine + C00009_Orthophosphate -> C00242_Guanine + C00620_alpha-D-Ribose 1-phosphate in the cytoplasmic. R02147 C3 (Guanosine+Orthophosphate=>Guanine+alpha-D-Ribose1-phosphate) (EC 2.4.2.1, 2.4.2.15), encoded by PNP1_KLULA_KLLA0C16621g.
- C00001 + C00655_Xanthosine 5'-phosphate + C00002_ATP + C00064_L-Glutamine -> C00025_L-Glutamate + C00013_Diphosphate + C00144_GMP + C00020_AMP in the cytoplasmic. R01231 C3 (ATP+Xanthosine5'-phosphate+L-Glutamine+H2O=>AMP+Diphosphate+GMP+L-Glutamate) (EC 6.3.5.2), encoded by GUA1_KLLA0C07172g.
- C00020_AMP + C00002_ATP -> 2 C00008_ADP in the cytoplasmic. R00127 C3 (ATP+AMP=>2ADP) (EC 2.7.4.3), encoded by ADK2_KLULA_KLLA0C17754g or ADK1_KLLA0F13376g.
- C00002_ATP + C00008_ADP -> C01260_P1,P4-Bis(5'-adenosyl) tetraphosphate + C00009_Orthophosphate in the cytoplasmic. R00126 C3 (ADP+ATP=>Orthophosphate+P1,P4-Bis(5'-adenosyl)tetraphosphate) (EC 2.7.7.53), encoded by APA2_KLLA0C00847g.
- C00002_ATP + C00035_GDP <-> C00044_GTP + C00008_ADP in the cytoplasmic. R00330 C3 (ATP+GDP<=>ADP+GTP) (EC 2.7.4.6), encoded by YNK1_KLULA_KLLA0D03696g.
- C00001 + C00008_ADP -> C00020_AMP + C00009_Orthophosphate in the cytoplasmic. R00122 C3 (ADP+H2O=>AMP+Orthophosphate) (EC 3.6.1.5), encoded by YND1_KLULA_KLLA0D13662g.
- C00001 + C00020_AMP -> C00212_Adenosine + C00009_Orthophosphate in the cytoplasmic. R00183 C3 (AMP+H2O=>Adenosine+Orthophosphate) (EC 3.1.3.5), encoded by ISN1_KLULA_KLLA0A02365g.
- C00001 + C00212_Adenosine -> C00014 + C00294_Inosine in the cytoplasmic. R01560 C3 (Adenosine+H2O=>Inosine+NH3) (EC 3.5.4.4), encoded by TAD1_KLULA_KLLA0A00759g or TAD2_KLULA_KLLA0C10989g.
- C00002_ATP + C00212_Adenosine -> C00020_AMP + C00008_ADP in the cytoplasmic. R00185 C3 (ATP+Adenosine=>ADP+AMP) (EC 2.7.1.74), encoded by URK1_KLULA_KLLA0F06182g.
- C00360_dAMP + C00002_ATP <-> C00206_dADP + C00008_ADP in the cytoplasmic. R01547 C3 (ATP+dAMP<=>ADP+dADP) (EC 2.7.4.11, 2.7.4.3), encoded by ADK1_KLLA0F13376g or ADK2_KLULA_KLLA0C17754g or FAP7_KLULA_KLLA0D12386g.
- C00044_GTP + C00342_Thioredoxin -> C00001 + C00286_dGTP + C00343_Thioredoxin disulfide in the cytoplasmic. R02020 C3 (GTP+Thioredoxin=>dGTP+Thioredoxindisulfide+H2O) (EC 1.17.4.2), encoded by TRX1_KLULA_KLLA0E16347g.
- C00001 + C00559_Deoxyadenosine -> C00014 + C05512_Deoxyinosine in the cytoplasmic. R02556 C3 (Deoxyadenosine+H2O=>Deoxyinosine+NH3) (EC 3.5.4.4), encoded by TAD1_KLULA_KLLA0A00759g or TAD2_KLULA_KLLA0C10989g.
- C00001 + C00362_dGMP -> C00330_Deoxyguanosine + C00009_Orthophosphate in the cytoplasmic. R01968 C3 (dGMP+H2O=>Deoxyguanosine+Orthophosphate) (EC 3.1.3.5), encoded by ISN1_KLULA_KLLA0A02365g.
- C00001 + C00942_3',5'-Cyclic GMP -> C00144_GMP in the cytoplasmic. R01234 C3 (3',5'-CyclicGMP+H2O=>GMP) (EC 3.1.4.17, 3.1.4.35), encoded by PDE1_KLULA_KLLA0D11528g or PDE2_KLULA_KLLA0A03619g.
- C00144_GMP + C00002_ATP -> C00035_GDP + C00008_ADP in the cytoplasmic. R00332 C3 (ATP+GMP=>ADP+GDP) (EC 2.7.4.8), encoded by GUK1_KLULA_KLLA0B01694g.
- C00074_Phosphoenolpyruvate + C00035_GDP -> C00022_Pyruvate + C00044_GTP in the cytoplasmic. R00430 C3 (GDP+Phosphoenolpyruvate=>GTP+Pyruvate) (EC 2.7.1.40), encoded by PYK1_KLLA0F23397g.
- C00001 + C00044_GTP -> C00035_GDP + C00009_Orthophosphate in the cytoplasmic. R00335 C3 (GTP+H2O=>GDP+Orthophosphate) (EC 3.6.1.5, 3.6.5.1, 3.6.5.2, 3.6.5.3, 3.6.5.4, 3.6.5.5, 3.6.5.6), encoded by DNM1_KLULA_KLLA0F12892g or FZO1_KLULA_KLLA0E24179g or GEM1_KLLA0A03465g or GUF1_KLLA0C04862g or RHO2_KLULA_KLLA0C13816g or SAR1_KLLA0B02046g or YND1_KLULA_KLLA0D13662g.
- C00001 + C00035_GDP -> C00144_GMP + C00009_Orthophosphate in the cytoplasmic. R00328 C3 (GDP+H2O=>GMP+Orthophosphate) (EC 3.6.1.5, 3.6.1.6), encoded by YND1_KLULA_KLLA0D13662g.
- C00001 + C00144_GMP -> C00387_Guanosine + C00009_Orthophosphate in the cytoplasmic. R01227 C3 (GMP+H2O=>Guanosine+Orthophosphate) (EC 3.1.3.5), encoded by ISN1_KLULA_KLLA0A02365g.
- C00044_GTP -> C00013_Diphosphate + C00942_3',5'-Cyclic GMP in the cytoplasmic. R00434 C3 (GTP=>3',5'-CyclicGMP+Diphosphate) (EC 4.6.1.1, 4.6.1.2), encoded by CYR1_KLULA_KLLA0F15708g.
- C00001 + C00044_GTP -> C00144_GMP + C00013_Diphosphate in the cytoplasmic. R00426 C3 (GTP+H2O=>GMP+Diphosphate) (EC 3.6.1.19, 3.6.1.8), encoded by HAM1_KLLA0B14058g.
- C00001 + C00360_dAMP -> C00559_Deoxyadenosine + C00009_Orthophosphate in the cytoplasmic. R02088 C3 (dAMP+H2O=>Deoxyadenosine+Orthophosphate) (EC 3.1.3.5), encoded by ISN1_KLULA_KLLA0A02365g.
- C00001 + C00130_IMP -> C00294_Inosine + C00009_Orthophosphate in the cytoplasmic. R01126 C3 (IMP+H2O=>Inosine+Orthophosphate) (EC 3.1.3.5), encoded by ISN1_KLULA_KLLA0A02365g.
- C00001 + C11821_5-Hydroxyisourate <-> C12248_5-Hydroxy-2-oxo-4-ureido-2,5-dihydro-1H-imidazole-5-carboxylate in the cytoplasmic. R06601 C3 (5-Hydroxyisourate+H2O<=>5-Hydroxy-2-oxo-4-ureido-2,5-dihydro-1H-imidazole-5-carboxylate) (EC 3.5.2.17), encoded by HIUH_KLULA_KLLA0C11803g.
- C00001 + C00007_Oxygen + C00366_Urate -> C00027_Hydrogen peroxide + C11821_5-Hydroxyisourate in the cytoplasmic. R02106 C3 (Urate+Oxygen+H2O=>5-Hydroxyisourate+Hydrogenperoxide) (EC 1.7.3.3), encoded by URIC_KLULA_KLLA0E10935g.
- C00001 + C00081_ITP -> C00104_IDP + C00009_Orthophosphate in the cytoplasmic. R00719 C3 (ITP+H2O=>IDP+Orthophosphate) (EC 3.6.1.5), encoded by YND1_KLULA_KLLA0D13662g.
- C00001 + C00104_IDP -> C00130_IMP + C00009_Orthophosphate in the cytoplasmic. R00961 C3 (IDP+H2O=>IMP+Orthophosphate) (EC 3.6.1.5, 3.6.1.6), encoded by YND1_KLULA_KLLA0D13662g.
- C00001 + C00130_IMP <-> C04734_1-(5'-Phosphoribosyl)-5-formamido-4-imidazolecarboxamide in the cytoplasmic. R01127 C3 (IMP+H2O<=>1-(5'-Phosphoribosyl)-5-formamido-4-imidazolecarboxamide) (EC 2.1.2.3, 3.5.4.10), encoded by ADE17_KLULA_KLLA0F17655g.
- C00001 + C00002_ATP + C04376_5'-Phosphoribosyl-N-formylglycinamide + C00064_L-Glutamine -> C04640_2-(Formamido)-N1-(5'-phosphoribosyl)acetamidine + C00025_L-Glutamate + C00008_ADP + C00009_Orthophosphate in the cytoplasmic. R04463 C3 (ATP+5'-Phosphoribosyl-N-formylglycinamide+L-Glutamine+H2O=>ADP+Orthophosphate+2-(Formamido)-N1-(5'-phosphoribosyl)acetamidine+L-Glutamate) (EC 6.3.5.3), encoded by ADE6_KLULA_KLLA0B08063g.
- C04640_2-(Formamido)-N1-(5'-phosphoribosyl)acetamidine + C00002_ATP -> C00008_ADP + C03373_Aminoimidazole ribotide + C00009_Orthophosphate in the cytoplasmic. R04208 C3 (ATP+2-(Formamido)-N1-(5'-phosphoribosyl)acetamidine=>ADP+Orthophosphate+Aminoimidazoleribotide) (EC 6.3.3.1), encoded by ADE5_7_KLULA_KLLA0A00957g.
- C00011 + C03373_Aminoimidazole ribotide -> C04751_1-(5-Phospho-D-ribosyl)-5-amino-4-imidazolecarboxylate in the cytoplasmic. R04209 C3 (Aminoimidazoleribotide+CO2=>1-(5-Phospho-D-ribosyl)-5-amino-4-imidazolecarboxylate) (EC 4.1.1.21), encoded by ADE2_KLLA0E02685g.
- C00002_ATP + C00049_L-Aspartate + C04751_1-(5-Phospho-D-ribosyl)-5-amino-4-imidazolecarboxylate -> C04823_1-(5'-Phosphoribosyl)-5-amino-4-(N-succinocarboxamide)-imidazole + C00008_ADP + C00009_Orthophosphate in the cytoplasmic. R04591 C3 (ATP+1-(5-Phospho-D-ribosyl)-5-amino-4-imidazolecarboxylate+L-Aspartate=>ADP+Orthophosphate+1-(5'-Phosphoribosyl)-5-amino-4-(N-succinocarboxamide)-imidazole) (EC 6.3.2.6), encoded by ADE1_KLULA_KLLA0C04235g.
- C04823_1-(5'-Phosphoribosyl)-5-amino-4-(N-succinocarboxamide)-imidazole <-> C04677_1-(5'-Phosphoribosyl)-5-amino-4-imidazolecarboxamide + C00122_Fumarate in the cytoplasmic. R04559 C3 (1-(5'-Phosphoribosyl)-5-amino-4-(N-succinocarboxamide)-imidazole<=>Fumarate+1-(5'-Phosphoribosyl)-5-amino-4-imidazolecarboxamide) (EC 4.3.2.2), encoded by ADE13_KLULA_KLLA0B13189g.
- C00001 + C04494_Guanosine 3'-diphosphate 5'-triphosphate -> C01228_Guanosine 3',5'-bis(diphosphate) + C00009_Orthophosphate in the cytoplasmic. R03409 C3 (Guanosine3'-diphosphate5'-triphosphate+H2O=>Guanosine3',5'-bis(diphosphate)+Orthophosphate) (EC 3.6.1.11, 3.6.1.40), encoded by PPX1_KLULA_KLLA0B03806g.
- C00001 + C00301_ADP-ribose -> C00117_D-Ribose 5-phosphate + C00020_AMP in the cytoplasmic. R01054 C3 (ADP-ribose+H2O=>AMP+D-Ribose5-phosphate) (EC 3.6.1.13, 3.6.1.21), encoded by YSA1_KLULA_KLLA0B09306g.
- C00001 + C00700_XTP -> C00013_Diphosphate + C00655_Xanthosine 5'-phosphate in the cytoplasmic. R02720 C3 (XTP+H2O=>Xanthosine5'-phosphate+Diphosphate) (EC 3.6.1.19), encoded by HAM1_KLLA0B14058g.
- C00001 + C01345_dITP -> C00013_Diphosphate + C06196_2'-Deoxyinosine 5'-phosphate in the cytoplasmic. R03531 C3 (dITP+H2O=>2'-Deoxyinosine5'-phosphate+Diphosphate) (EC 3.6.1.19), encoded by HAM1_KLLA0B14058g.
- C00001 + C00286_dGTP -> C00013_Diphosphate + C00362_dGMP in the cytoplasmic. R01855 C3 (dGTP+H2O=>dGMP+Diphosphate) (EC 3.6.1.19), encoded by HAM1_KLLA0B14058g.
- C00001 + C00081_ITP -> C00013_Diphosphate + C00130_IMP in the cytoplasmic. R00720 C3 (ITP+H2O=>IMP+Diphosphate) (EC 3.6.1.19, 3.6.1.8), encoded by HAM1_KLLA0B14058g.
- C00001 + C06197_P1,P3-Bis(5'-adenosyl) triphosphate -> C00020_AMP + C00008_ADP in the cytoplasmic. R00187 C3 (P1,P3-Bis(5'-adenosyl)triphosphate+H2O=>ADP+AMP) (EC 3.6.1.29), encoded by HNT2_KLULA_KLLA0C10142g.
- C00001 + C00575_3',5'-Cyclic AMP -> C00020_AMP in the cytoplasmic. R00191 C3 (3',5'-CyclicAMP+H2O=>AMP) (EC 3.1.4.17, 3.1.4.53), encoded by PDE1_KLULA_KLLA0D11528g or PDE2_KLULA_KLLA0A03619g.
- C00002_ATP + C03090_5-Phosphoribosylamine + C00037_Glycine -> C03838_5'-Phosphoribosylglycinamide + C00008_ADP + C00009_Orthophosphate in the cytoplasmic. R04144 C3 (ATP+5-Phosphoribosylamine+Glycine=>ADP+Orthophosphate+5'-Phosphoribosylglycinamide) (EC 6.3.4.13), encoded by ADE5_7_KLULA_KLLA0A00957g.
- C00002_ATP -> C00013_Diphosphate + C00575_3',5'-Cyclic AMP in the cytoplasmic. R00089 C3 (ATP=>3',5'-CyclicAMP+Diphosphate) (EC 4.6.1.1), encoded by CYR1_KLULA_KLLA0F15708g.

Genes: DAL1_KLULA_KLLA0C04301g, HPT1_KLULA_KLLA0C06655g, APT1_KLLA0B01309g, GUK1_KLULA_KLLA0B01694g, PNP1_KLULA_KLLA0C16621g, ADE1_KLULA_KLLA0C04235g, ADE2_KLLA0E02685g, IMD4_KLULA_KLLA0B05511g, AAH1_KLLA0E23167g, GUD1_KLULA_KLLA0D19492g, TAD1_KLULA_KLLA0A00759g, TAD2_KLULA_KLLA0C10989g, APA2_KLLA0C00847g, PYK1_KLLA0F23397g, XPT1_KLULA_KLLA0B04158g, ADE13_KLULA_KLLA0B13189g, AMD1_KLULA_KLLA0D06171g, ISN1_KLULA_KLLA0A02365g, PDE1_KLULA_KLLA0D11528g, PDE2_KLULA_KLLA0A03619g, YNK1_KLULA_KLLA0D03696g, ADK2_KLULA_KLLA0C17754g, ADK1_KLLA0F13376g, TRX1_KLULA_KLLA0E16347g, HIUH_KLULA_KLLA0C11803g, URIC_KLULA_KLLA0E10935g, ADE5_7_KLULA_KLLA0A00957g, YND1_KLULA_KLLA0D13662g, GUA1_KLLA0C07172g, ADE6_KLULA_KLLA0B08063g, DNM1_KLULA_KLLA0F12892g, FZO1_KLULA_KLLA0E24179g, GEM1_KLLA0A03465g, GUF1_KLLA0C04862g, RHO2_KLULA_KLLA0C13816g, SAR1_KLLA0B02046g, CYR1_KLULA_KLLA0F15708g, DAL2_KLULA_KLLA0B04422g, DAL3_KLULA_KLLA0E24707g, PPX1_KLULA_KLLA0B03806g, FAP7_KLULA_KLLA0D12386g, YSA1_KLULA_KLLA0B09306g, HAM1_KLLA0B14058g, HNT2_KLULA_KLLA0C10142g, ADE17_KLULA_KLLA0F17655g, URK1_KLULA_KLLA0F06182g